Oxidative Phosphorylation in Lactobacillus coleohominis 101 4 CHN
Subsystem of EMBL GEMs Lactobacillus coleohominis 101 4 CHN, a genome-scale metabolic model of Lactobacillus coleohominis 101 4 CHN. It holds 9 reactions and 5 genes.
The model file names no subsystems; reactions are grouped by the subsystem or pathway that their identifiers have in BiGG, VMH, KEGG or MetaCyc, so a group may be only a fragment of its pathway.

1. Cytochrome oxidase bd (ubiquinol-8: 2 protons) (periplasm) (CYTBDpp)
   2 H+ [cytosol] + 0.5 O2 [cytosol] + Ubiquinol-8 [cytosol] -> H2O [cytosol] + Ubiquinone-8 [cytosol] + 2 H+ [periplasm]

2. QRr
   H+ + NADPH + Ubiquinone -> NADP+ + Ubiquinol  (cytosol)
   Genes: WP_006916023.1

3. Succinate dehyrdogenase (SUCD4)
   FADH2 + Ubiquinone-8 -> FAD + Ubiquinol-8  (cytosol)

4. Thioredoxin reductase (NADPH) (TRDR), EC 1.8.1.9
   H+ + NADPH + Oxidized thioredoxin -> NADP+ + Reduced thioredoxin  (cytosol)
   Genes: ACZ0OD_RS03145 [WP_006916358_1] or ACZ0OD_RS00145 [WP_006916486_1] or WP_006916996.1

5. Cytochrome b6/f complex periplasm (CBFC2pp)
   2 H+ [cytosol] + Plastoquinol [periplasm] + 2 Ferricytochrome c6 [periplasm] -> 4 H+ [periplasm] + Plastoquinone [periplasm] + 2 Ferrocytochrome c6 [periplasm]

6. Cytochrome c oxidase, synechocystis (2 protons) (CYO1bpp_syn)
   4 H+ [cytosol] + 0.5 O2 [periplasm] + 2 Ferrocytochrome c6 [periplasm] -> 2 H+ [periplasm] + H2O [periplasm] + 2 Ferricytochrome c6 [periplasm]

7. NAD(P)H dehydrogenase (plastoquinone-8 & 3 protons) (periplasm) (NDH1_2p)
   4 H+ [cytosol] + NADH [cytosol] + Plastoquinone [periplasm] -> NAD+ [cytosol] + 3 H+ [periplasm] + Plastoquinol [periplasm]

8. Cytochrome oxidase bd (menaquinol-8: 2 protons) (periplasm) (CYTBD2pp)
   2 H+ [cytosol] + Menaquinol 8 [cytosol] + 0.5 O2 [cytosol] -> H2O [cytosol] + Menaquinone 8 [cytosol] + 2 H+ [periplasm]

9. NADPH Quinone Reductase (Menaquinone-8) (NADPHQR3)
   H+ + Menaquinone 8 + NADPH -> Menaquinol 8 + NADP+  (cytosol)
   Genes: ACZ0OD_RS01660 [WP_006916013_1]

Genes: ACZ0OD_RS01660, WP_006916023.1, ACZ0OD_RS03145, ACZ0OD_RS00145, WP_006916996.1